Tyrosine, Tryptophan, and Phenylalanine Metabolism in Komagataella phaffii GS115
Subsystem of modelPP_EST (edkerk/pcSecYeastSpecies), a genome-scale metabolic model of Komagataella phaffii GS115. It holds 3 reactions.
The model file names no subsystems; reactions are grouped by the subsystem or pathway that their identifiers have in BiGG, VMH, KEGG or MetaCyc, so a group may be only a fragment of its pathway.

1. 2-deoxy-D-arabino-heptulosonate 7-phosphate synthetase, mitochondrial (DDPAm), EC 2.5.1.54
   H2O + Phosphoenolpyruvate + D-Erythrose 4-phosphate -> Phosphate + 2-Dehydro-3-deoxy-D-arabino-heptonate 7-phosphate  (mitochondrion)

2. diamine transaminase (DIAT), EC 2.3.1.57
   Acetyl-CoA + Spermine -> H+ + CoA + N1-Acetylspermine  (cytoplasm)

3. prephenate dehydrogenase (PPND), EC 1.3.1.12
   NAD+ + Prephenate -> CO2 + NADH + 3-(4-Hydroxyphenyl)pyruvate  (cytoplasm)